One subsystem of AGORA2 Helicobacter pylori GAM239Bi, a genome-scale metabolic model of Helicobacter pylori GAM239Bi, version 2.01: 4 reactions and 3 genes.
Reactions are grouped by the subsystem they have in other AGORA2 strains.

reaction | equation | compartment | EC | gene rule | PMID
Dimethylallyltranstransferase | Dimethylallyl diphosphate + Isopentenyl diphosphate -> Geranyl diphosphate + Diphosphate | cytoplasm | 2.5.1.1 | HMPREF1406_RS06395 and unknown genes | -
Geranyltranstransferase | Geranyl diphosphate + Isopentenyl diphosphate -> Farnesyl diphosphate + Diphosphate | cytoplasm | 2.5.1.10 | unknown genes and HMPREF1406_RS06395 and unknown gene) or HMPREF1406_RS06395 | -
Farnesyltranstransferase (Trans, Trans, Cis-Geranylgeranyl Diphosphate-Generating) | Farnesyl diphosphate + Isopentenyl diphosphate -> Diphosphate + trans,trans,cis-Geranylgeranyl diphosphate | cytoplasm | 2.5.1.- | HMPREF1406_RS10100 | -
Squalene epoxidase (nad[c]) | proton + Nicotinamide adenine dinucleotide - reduced + O2 + squalene -> (S)-2,3-epoxysqualene + Water + Nicotinamide adenine dinucleotide | cytoplasm | - | WP_000494604.1 | -

Subsystem: Cholesterol metabolism